One subsystem of SRR9275180.asm1 (Gibbons-Lab/2021_microbiome_course_data), a genome-scale metabolic model of an organism or community that the file does not name: 14 reactions and 12 genes.
The model file names no subsystems; reactions are grouped by the subsystem or pathway that their identifiers have in BiGG, VMH, KEGG or MetaCyc, so a group may be only a fragment of its pathway.

1. Sedoheptulose 1,7-bisphosphate D-glyceraldehyde-3-phosphate-lyase, EC 4.1.2.13
   Sedoheptulose 1,7-bisphosphate <=> Dihydroxyacetone phosphate + D-Erythrose 4-phosphate  (cytosol)
   Genes: k141_73_2
   Rhea 30167, 30168; KEGG R01829; MetaNetX MNXR99461

2. Transaldolase, EC 2.2.1.2
   Glyceraldehyde 3-phosphate + Sedoheptulose 7-phosphate <=> D-Erythrose 4-phosphate + D-Fructose 6-phosphate  (cytosol)
   Genes: k141_55_64
   Rhea 17053, 17054; KEGG R01827; MetaNetX MNXR104715

3. Transketolase, EC 2.2.1.1
   D-Erythrose 4-phosphate + D-Xylulose 5-phosphate <=> D-Fructose 6-phosphate + Glyceraldehyde 3-phosphate  (cytosol)
   Genes: k141_55_63
   Rhea 27626, 27627; KEGG R01830; MetaNetX MNXR104869

4. Transketolase, EC 2.2.1.1
   Alpha-D-Ribose 5-phosphate + D-Xylulose 5-phosphate <=> Glyceraldehyde 3-phosphate + Sedoheptulose 7-phosphate  (cytosol)
   Genes: k141_55_63
   MetaNetX MNXR104868

5. Glucose 6-phosphate dehydrogenase, EC 1.1.1.363, 1.1.1.49
   D-Glucose 6-phosphate + Nicotinamide adenine dinucleotide phosphate <=> 6-phospho-D-glucono-1,5-lactone + H+ + Nicotinamide adenine dinucleotide phosphate - reduced  (cytosol)
   Genes: k141_0_197
   Rhea 15841, 15842; KEGG R00835; MetaNetX MNXR99907

6. 6-phosphogluconolactonase, EC 3.1.1.31
   6-phospho-D-glucono-1,5-lactone + H2O => 6-Phospho-D-gluconate + H+  (cytosol)
   Genes: k141_0_197 or k141_0_199 or k141_54_84
   Rhea 12556, 12557; KEGG R02035; MetaNetX MNXR102539

7. 6-phosphogluconate dehydratase, EC 4.2.1.12
   6-Phospho-D-gluconate => 2-Dehydro-3-deoxy-D-gluconate 6-phosphate + H2O  (cytosol)
   Genes: k141_67_4
   Rhea 17277, 17278; KEGG R02036; MetaNetX MNXR97898

8. 2-dehydro-3-deoxy-phosphogluconate aldolase, EC 4.1.2.14, 4.1.2.55
   2-Dehydro-3-deoxy-D-gluconate 6-phosphate => Glyceraldehyde 3-phosphate + Pyruvate  (cytosol)
   Rhea 17089, 17090; KEGG R05605; MetaNetX MNXR97897

9. Phosphogluconate dehydrogenase, EC 1.1.1.351, 1.1.1.44
   6-Phospho-D-gluconate + Nicotinamide adenine dinucleotide phosphate => CO2 + Nicotinamide adenine dinucleotide phosphate - reduced + D-Ribulose 5-phosphate  (cytosol)
   Genes: k141_0_200
   Rhea 10116, 10117; KEGG R01528; MetaNetX MNXR100389

10. Ribulose 5-phosphate 3-epimerase, EC 5.1.3.1
   D-Ribulose 5-phosphate <=> D-Xylulose 5-phosphate  (cytosol)
   Genes: k141_3_49
   Rhea 13677, 13678; KEGG R01529; MetaNetX MNXR104083

11. Phosphoketolase (xylulose-5-phosphate utilizing)
   Phosphate + D-Xylulose 5-phosphate => Acetyl phosphate + Glyceraldehyde 3-phosphate + H2O  (cytosol)
   Genes: k141_82_54

12. Ribose-5-phosphate isomerase, EC 5.3.1.6
   Alpha-D-Ribose 5-phosphate <=> D-Ribulose 5-phosphate  (cytosol)
   Genes: k141_61_28
   MetaNetX MNXR104084

13. Glucose 6 phosphate isomerase, EC 5.1.3.15, 5.3.1.9
   D-Glucose 6-phosphate <=> Beta D glucose 6 phosphate  (cytosol)
   Genes: k141_0_15
   MetaNetX MNXR99909

14. Beta-D-Glucose-6-phosphate NADP+ 1-oxoreductase, EC 1.1.1.363, 1.1.1.49
   Beta D glucose 6 phosphate + Nicotinamide adenine dinucleotide phosphate => 6-phospho-D-glucono-1,5-lactone + H+ + Nicotinamide adenine dinucleotide phosphate - reduced  (cytosol)
   Genes: k141_0_197
   KEGG R02736; MetaNetX MNXR99903

Genes: k141_67_4, k141_73_2, k141_0_197, k141_0_15, k141_0_200, k141_0_199, k141_54_84, k141_82_54, k141_3_49, k141_61_28, k141_55_64, k141_55_63

Subsystem: Pentose phosphate pathway